KBase model GCF_000317855.1: genome-scale metabolic model of Streptococcus dysgalactiae subsp. equisimilis AC-2713

The model has 969 reactions, 905 metabolites and 544 genes. Metabolites by compartment: cytosol 819, extracellular space 86.
The model file names no subsystems; reactions are grouped by the subsystem or pathway that their identifiers have in BiGG, VMH, KEGG or MetaCyc, so a group may be only a fragment of its pathway.

Subsystems (reactions, genes):
- Reactions with no subsystem: 224, 162
- Exchange and demand reactions: 88, 0
- Pyrimidine metabolism: 56, 37
- Purine metabolism: 55, 38
- Transport: 48, 45
- Glycerophospholipid metabolism: 45, 9
- Transport, Inner Membrane: 31, 49
- Fatty acid biosynthesis: 21, 12
- Fatty acid elongation: 17, 3
- Glycolysis / Gluconeogenesis: 17, 16
- Porphyrin and chlorophyll metabolism: 17, 3
- Folate biosynthesis: 15, 10
- Glycine, serine and threonine metabolism: 15, 12
- Phenylalanine, tyrosine and tryptophan biosynthesis: 14, 7
- Amino sugar and nucleotide sugar metabolism: 13, 12
- Pantothenate and CoA biosynthesis: 12, 7
- Nicotinate and nicotinamide metabolism: 12, 8
- Pentose phosphate pathway: 12, 14
- Ubiquinone and other terpenoid-quinone biosynthesis: 11, 2
- Cysteine and methionine metabolism: 10, 8
- Terpenoid backbone biosynthesis: 10, 9
- Valine, leucine and isoleucine degradation: 10, 4
- Starch and sucrose metabolism: 9, 7
- Arginine and proline metabolism: 9, 5
- Pyruvate metabolism: 9, 19
- Riboflavin metabolism: 9, 1
- Inorganic Ion Transport and Metabolism: 8, 14
- Pentose and glucuronate interconversions: 8, 6
- Peptidoglycan biosynthesis: 7, 4
- Vitamin B6 metabolism: 7, 4
- Alanine, aspartate and glutamate metabolism: 7, 8
- One carbon pool by folate: 7, 7
- Streptomycin biosynthesis: 6, 6
- Oxidative Phosphorylation: 6, 4
- Alternate Carbon Metabolism: 6, 4
- Histidine metabolism: 5, 5
- Fatty Acid Degradation: 5, 3
- Lysine biosynthesis: 5, 0
- Thiamine metabolism: 5, 1
- Cofactor and Prosthetic Group Biosynthesis: 4, 2
- Methane metabolism: 3, 4
- Glycerolipid metabolism: 3, 4
- Phenylalanine metabolism: 3, 2
- Galactose metabolism: 3, 7
- Propanoate metabolism: 3, 4
- beta-Alanine metabolism: 3, 1
- Ascorbate and aldarate metabolism: 3, 1
- superpathway of chorismate metabolism: 3, 1
- D-Glutamine and D-glutamate metabolism: 3, 3
- Glutathione metabolism: 3, 3
- Transport, extracellular: 3, 2
- Taurine and hypotaurine metabolism: 2, 2
- Inositol phosphate metabolism: 2, 1
- Fructose and mannose metabolism: 2, 4
- Transport, Outer Membrane Porin: 2, 2
- Carbon fixation in photosynthetic organisms: 2, 3
- Synthesis and degradation of ketone bodies: 2, 3
- Lysine degradation: 2, 2
- D-Alanine metabolism: 2, 1
- Glyoxylate and dicarboxylate metabolism: 2, 3
- long-chain fatty acid activation: 2, 2
- Fatty Acid Metabolism: 2, 0
- Biosynthesis of siderophore group nonribosomal peptides: 1, 1
- S-adenosyl-L-methionine cycle I: 1, 1
- (aminomethyl)phosphonate degradation: 1, 1
- Cysteine Metabolism: 1, 1
- Transport, Vacuolar: 1, 0
- Purine and Pyrimidine Biosynthesis: 1, 1
- glycerol degradation I: 1, 2
- Teichoic acid biosynthesis: 1, 2
- superpathway of phospholipid biosynthesis I (bacteria): 1, 2
- Peptidoglycan Metabolism: 1, 1
- Lipoic acid metabolism: 1, 2
- superoxide radicals degradation: 1, 1
- Nitrogen metabolism: 1, 1
- rubber biosynthesis: 1, 1
- glycerol degradation V: 1, 3
- ATP biosynthesis: 1, 5
- Carbohydrates and related molecules: 1, 1
- Butanoate metabolism: 1, 2
- aerobic respiration I (cytochrome c): 1, 1
- acetoin degradation: 1, 4
- ophiobolin F biosynthesis: 1, 2
- enterobacterial common antigen biosynthesis: 1, 1
- Quinone Biosynthesis: 1, 2
- Valine, leucine, and isoleucine metabolism: 1, 1
- Channel-type facilitator: 1, 2
- Nucleotide Metabolism: 1, 1
- superpathway of histidine, purine, and pyrimidine biosynthesis: 1, 1
- sedoheptulose bisphosphate bypass: 1, 1
- Transport, periplasmatic: 1, 3
- Fatty acid activation: 1, 2
- Benzoate degradation: 1, 1
- poly(ribitol phosphate) wall teichoic acid biosynthesis I (B. subtilis): 1, 0
- Threonine and Lysine Metabolism: 1, 0
- Citric Acid Cycle: 1, 0
- Fatty acid synthesis: 1, 0
- L-isoleucine degradation I: 1, 0
- L-lysine biosynthesis I: 1, 0
- Toluene degradation: 1, 0
- L-leucine degradation I: 1, 0

Biomass reaction GramPositiveBiomass auto biomass: 41.2914 ATP + 0.00793966 NAD + 0.00793966 NADP + 0.00793966 CoA + 0.00793966 FAD + 0.00793966 Pyridoxal phosphate + 0.00793966 S-Adenosyl-L-methionine + 0.261005 L-Glutamate + 0.00793966 Heme + 0.00793966 Mn2+ + 0.409331 Glycine + 0.00793966 Zn2+ + 0.267561 L-Alanine + 0.0424026 GTP + 0.323695 L-Lysine + 0.148326 L-Aspartate + 0.00793966 GSH + 0.00793966 Sulfate + 0.193398 L-Arginine + 0.0261242 CTP + 0.261005 L-Glutamine + 0.216753 L-Serine + 0.00793966 TPP + 0.00793966 Cu2+ + 0.113498 L-Methionine + 0.0282247 UTP + 0.00793966 Ca2+ + 0.0544956 L-Tryptophan + 0.176189 L-Phenylalanine + 41.257 H+ + 0.11104 L-Tyrosine + 0.056954 L-Cysteine + 0.00793966 Tetrahydrofolate + 0.00793966 Cl- + 0.34746 L-Leucine + 0.0162602 dATP + 0.00793966 Putrescine + 0.0819482 L-Histidine + 0.161028 L-Proline + 0.148326 L-Asparagine + 0.00793966 Co2+ + 0.307716 L-Valine + 0.186842 L-Threonine + 0.00793966 Calomide + 0.00793966 10-Formyltetrahydrofolate + 0.00793966 K+ + 0.00793966 Riboflavin + 0.0106161 dGTP + 0.00793966 Mg + 0.00793966 Spermidine + 0.270429 L-Isoleucine + 0.00793966 5-Methyltetrahydrofolate + 0.0106161 dCTP + 0.0162602 TTP + 0.00793966 Siroheme + 0.00180606 Bactoprenyl diphosphate + 0.00793966 Fe2+ + 0.00793966 fe3 + 0.00180606 tcam + 0.00793966 ACP + 0.00793966 2-Demethylmenaquinone 8 + 0.00793966 Menaquinone 8 + 0.00858713 phosphatidylethanolamine dioctadecanoyl + 0.00858713 Phosphatidylglycerol dioctadecanoyl + 0.00793966 Ubiquinone-8 + 0.00180606 Peptidoglycan polymer (n subunits) + 0.00180606 glycerol teichoic acid (n=45), linked, unsubstituted + 0.00180606 glycerol teichoic acid (n=45), linked, D-ala substituted + 0.00180606 glycerol teichoic acid (n=45), linked, glucose substituted + 0.00858713 Diisoheptadecanoylphosphatidylethanolamine + 0.00858713 Dianteisoheptadecanoylphosphatidylethanolamine + 0.00858713 Diisoheptadecanoylphosphatidylglycerol + 0.00858713 Dianteisoheptadecanoylphosphatidylglycerol + 0.00180606 Stearoyllipoteichoic acid (n=24), linked, unsubstituted + 0.00180606 Isoheptadecanoyllipoteichoic acid (n=24), linked, unsubstituted + 0.00180606 Anteisoheptadecanoyllipoteichoic acid (n=24), linked, unsubstituted + 0.00180606 Stearoyllipoteichoic acid (n=24), linked, glucose substituted + 0.00180606 Isoheptadecanoyllipoteichoic acid (n=24), linked, glucose substituted + 0.00180606 Anteisoheptadecanoyllipoteichoic acid (n=24), linked, glucose substituted + 0.00180606 Stearoyllipoteichoic acid (n=24), linked, N-acetyl-D-glucosamine + 0.00180606 Isoheptadecanoyllipoteichoic acid (n=24), linked, N-acetyl-D-glucosamine + 0.00180606 Anteisoheptadecanoyllipoteichoic acid (n=24), linked, N-acetyl-D-glucosamine + 0.00180606 Stearoyllipoteichoic acid (n=24), linked, D-alanine substituted + 0.00180606 Isoheptadecanoyllipoteichoic acid (n=24), linked, D-alanine substituted + 0.00180606 Anteisoheptadecanoyllipoteichoic acid (n=24), linked, D-alanine substituted + 0.00858713 Stearoylcardiolipin (B. subtilis) + 0.00858713 Isoheptadecanoylcardiolipin (B. subtilis) + 0.00858713 Anteisoheptadecanoylcardiolipin (B. subtilis) + Protein biosynthesis + DNA replication + RNA transcription => 45.354 H2O + 41.257 ADP + 41.2491 Phosphate + 0.184899 PPi + 0.00793966 Dimethylbenzimidazole + 0.00793966 Cobinamide + Biomass + 0.00793966 apo-ACP + 0.00722423 Peptidoglycan polymer (n-1 subunits)